AGORA2 Escherichia coli 8 0569: Pyrimidine synthesis
Organism: Escherichia coli 8 0569
23 reactions and 22 genes.

1. Carbamoyl-Phosphate Synthase (Glutamine-Hydrolysing), EC 6.3.5.5
   2 ATP + L-glutamine + H2O + Bicarbonate -> 2 ADP + Carbamoyl phosphate + L-glutamate + 2 H+ + phosphate  (cytosol)
   Genes: 1005464.3.24_4.peg or 1005464.3.25_1.peg
   Rhea 18636; KEGG R00575; MetaNetX MNXR96485

2. aspartate carbamoyltransferase, EC 2.1.3.2
   L-aspartate + Carbamoyl phosphate -> N-Carbamoyl-L-aspartate + H+ + phosphate  (cytosol)
   Genes: 1005464.3.4443_5.peg
   Rhea 20016; KEGG R01397; MetaNetX MNXR96080

3. Dihydroorotase, EC 3.5.2.3
   (S)-dihydroorotate + H2O <-> N-Carbamoyl-L-aspartate + H+  (cytosol)
   Genes: 1005464.3.1015_6.peg
   Rhea 24299; KEGG R01993; MetaNetX MNXR97428

4. CTP Synthase (Glutamine), EC 6.3.4.2
   ATP + L-glutamine + H2O + UTP -> ADP + CTP + L-glutamate + 2 H+ + phosphate  (cytosol)
   Genes: 1005464.3.2915_19.peg
   Rhea 26429; KEGG R00573; MetaNetX MNXR96945

5. dihydoorotic acid dehydrogenase (quinone8), EC 1.3.5.2
   (S)-dihydroorotate + Ubiquinone-8 -> Orotate + Ubiquinol-8  (cytosol)
   Genes: 1005464.3.897_12.peg
   MetaNetX MNXR68704

6. Orotidine-5-phosphate pyrophosphate phosphoribosyltransferase, EC 2.4.2.10
   Orotate + 5-Phospho-alpha-D-ribose 1-diphosphate -> Orotidine 5-phosphate + Diphosphate  (cytosol)
   Genes: 1005464.3.3823_13.peg
   MetaNetX MNXR69599

7. Orotidine-5-Phosphate Decarboxylase, EC 4.1.1.23
   H+ + Orotidine 5-phosphate -> CO2 + UMP  (cytosol)
   Genes: 1005464.3.1302_14.peg
   Rhea 11599; KEGG R00965; MetaNetX MNXR102190

8. dihydroorotic acid (menaquinone-8), EC 1.3.5.2
   (S)-dihydroorotate + Menaquinone 8 -> Menaquinol 8 + Orotate  (cytosol)
   Genes: 1005464.3.897_12.peg
   MetaNetX MNXR26702

9. Uridine Kinase (ATP:Uridine), EC 2.7.1.213, 2.7.1.48
   ATP + Uridine -> ADP + H+ + UMP  (cytosol)
   Genes: BC17_RS12090 or WP_001295424.1 or (WP_000808392.1 or BC17_RS07950)
   KEGG R00964; MetaNetX MNXR105162

10. cytidine kinase (dCTP:Cytidine), EC 2.7.1.48
   Cytidine + dCTP -> CMP + dCDP + H+  (cytosol)
   Genes: BC17_RS12090 or (WP_000808392.1 or BC17_RS07950)
   MetaNetX MNXR73903

11. cytidine kinase (dUTP:Cytidine), EC 2.7.1.48
   Cytidine + dUTP -> CMP + dUDP + H+  (cytosol)
   Genes: BC17_RS12090 or (WP_000808392.1 or BC17_RS07950)
   MetaNetX MNXR73904

12. cytidine kinase (dATP:Cytidine), EC 2.7.1.48
   Cytidine + dATP -> CMP + dADP + H+  (cytosol)
   Genes: BC17_RS12090 or (BC17_RS07950 or WP_000808392.1)
   MetaNetX MNXR59265

13. cytidine kinase (dGTP:Cytidine), EC 2.7.1.48
   Cytidine + dGTP -> CMP + dGDP + H+  (cytosol)
   Genes: BC17_RS12090 or (WP_000808392.1 or BC17_RS07950)
   MetaNetX MNXR73843

14. cytidine kinase (dTTP:Cytidine), EC 2.7.1.48
   Cytidine + dTTP -> CMP + dTDP + H+  (cytosol)
   Genes: BC17_RS12090 or (WP_000808392.1 or BC17_RS07950)
   MetaNetX MNXR73844

15. uridine kinase (GTP:Uridine), EC 2.7.1.48
   GTP + Uridine -> GDP + H+ + UMP  (cytosol)
   Genes: BC17_RS12090 or WP_001295424.1 or (BC17_RS07950 or WP_000808392.1)
   KEGG R00968; MetaNetX MNXR105163

16. uridine kinase (ITP:Uridine), EC 2.7.1.48
   ITP(3-) + Uridine -> H+ + IDP(3-) + UMP  (cytosol)
   Genes: BC17_RS12090 or WP_001295424.1 or (WP_000808392.1 or BC17_RS07950)
   KEGG R00970; MetaNetX MNXR105164

17. uridine kinase (UTP:Uridine), EC 2.7.1.48
   Uridine + UTP -> H+ + UDP + UMP  (cytosol)
   Genes: BC17_RS12090 or (BC17_RS07950 or WP_000808392.1)
   MetaNetX MNXR73712

18. uridine kinase (dCTP:Uridine), EC 2.7.1.48
   dCTP + Uridine -> dCDP + H+ + UMP  (cytosol)
   Genes: BC17_RS12090 or (BC17_RS07950 or WP_000808392.1)
   MetaNetX MNXR73895

19. uridine kinase (dUTP:Uridine), EC 2.7.1.48
   dUTP + Uridine -> dUDP + H+ + UMP  (cytosol)
   Genes: BC17_RS12090 or (WP_000808392.1 or BC17_RS07950)
   MetaNetX MNXR73896

20. uridine kinase (dATP:Uridine), EC 2.7.1.48
   dATP + Uridine -> dADP + H+ + UMP  (cytosol)
   Genes: BC17_RS12090 or (WP_000808392.1 or BC17_RS07950)
   MetaNetX MNXR59266

21. uridine kinase (dGTP:Uridine), EC 2.7.1.48
   dGTP + Uridine -> dGDP + H+ + UMP  (cytosol)
   Genes: BC17_RS12090 or (WP_000808392.1 or BC17_RS07950)
   MetaNetX MNXR73814

22. uridine kinase (dTTP:Uridine), EC 2.7.1.48
   dTTP + Uridine -> dTDP + H+ + UMP  (cytosol)
   Genes: BC17_RS12090 or (WP_000808392.1 or BC17_RS07950)
   MetaNetX MNXR73845

23. yUMP synthetase, EC 4.2.1.70
   alpha-D-Ribose 5-phosphate + uracil <-> H2O + Pseudouridine 5-phosphate  (cytosol)
   Genes: (BC17_RS06175 and BC17_RS10805) or (BC17_RS15530 and BC17_RS16390 and (WP_000846343.1 or BC17_RS16635) and (BC17_RS09050 or WP_000079100.1) and BC17_RS21260 and BC17_RS11470)
   MetaNetX MNXR70083